Phenylpropionate Degradation in Photorhabdus laumondii subsp. laumondii TTO1
Subsystem of Photorhabdus_luminescens_subsp._laumondii_TTO1_SEED_model (yw595/SEED), a genome-scale metabolic model of Photorhabdus laumondii subsp. laumondii TTO1. It holds 4 reactions and 5 genes.

1. 3-phenylpropanoate,NADH:oxygen oxidoreductase (2,3-hydroxylating), EC 1.14.12.19
   NADH + O2 + H+ + Phenylpropanoate => NAD + cis-3-(3-carboxyethyl)-3,5-cyclohexadiene-1,2-diol  (cytosol)
   Genes: peg.2086 and peg.2087 and peg.2088 and peg.2091

2. 2,3-dihydroxyphenylpropionate dehydrogenase, EC 1.3.1.-
   NAD + cis-3-(3-carboxyethyl)-3,5-cyclohexadiene-1,2-diol <=> NADH + H+ + 2,3-Dihydroxyphenylpropanoate  (cytosol)
   Genes: peg.2089

3. trans-Cinnamate,NADH:oxygen oxidoreductase (2,3-hydroxylating), EC 1.14.12.19
   NADH + O2 + H+ + (E)-Cinnamate => NAD + cis-3-(3-Carboxyethenyl)-3,5-cyclohexadiene-1,2-diol  (cytosol)
   Genes: peg.2086 and peg.2087

4. 2,3-dihydroxycinnamate dehydrogenase, EC 1.3.1.-
   NAD + cis-3-(3-Carboxyethenyl)-3,5-cyclohexadiene-1,2-diol <=> NADH + H+ + 2,3-dihydroxicinnamic acid  (cytosol)
   Genes: peg.2089

Genes: peg.2089, peg.2086, peg.2087, peg.2088, peg.2091